One subsystem of Lactobacillus sp. UMNPBX15 (Tjmoutinho/Lactobacillus), a genome-scale metabolic model of Lactobacillus sp. UMNPBX15: 7 reactions and 7 genes.
The model file names no subsystems; reactions are grouped by the subsystem or pathway that their identifiers have in BiGG, VMH, KEGG or MetaCyc, so a group may be only a fragment of its pathway.

1. D-sorbitol-6-phosphate:NAD 2-oxidoreductase, EC 1.1.1.140
   NAD + Sorbitol 6-phosphate <=> NADH + H+ + D-fructose-6-phosphate  (cytosol)
   Genes: 2042032_._3_._peg_._1857 or 2042032_._3_._peg_._1857

2. ATP:6-deoxy-L-galactose 1-phosphotransferase, EC 2.7.1.52
   ATP + L-Fucose <=> ADP + H+ + L-Fucose 1-phosphate  (cytosol)
   Genes: 2042032_._3_._peg_._1041

3. ATP:D-fructose 1-phosphotransferase, EC 2.7.1.3
   ATP + D-Fructose <=> ADP + H+ + D-fructose-1-phosphate  (cytosol)
   Genes: 2042032_._3_._peg_._824

4. ATP:D-fructose-1-phosphate 6-phosphotransferase, EC 2.7.1.56
   ATP + D-fructose-1-phosphate <=> ADP + H+ + D-fructose-1,6-bisphosphate  (cytosol)
   Genes: 2042032_._3_._peg_._1041 or 2042032_._3_._peg_._945

5. D-Fructose 1-phosphate D-glyceraldehyde-3-phosphate-lyase, EC 4.1.2.13
   D-fructose-1-phosphate <=> Glycerone-phosphate + D-Glyceraldehyde  (cytosol)
   Genes: 2042032_._3_._peg_._1641

6. L-Rhamnulose-1-phosphate lactaldehyde-lyase, EC 4.1.2.19
   L-Rhamnulose 1-phosphate <=> Glycerone-phosphate + L-Lactaldehyde  (cytosol)
   Genes: 2042032_._3_._peg_._428

7. ATP:D-glyceraldehyde 3-phosphotransferase, EC 2.7.1.28
   ATP + D-Glyceraldehyde <=> ADP + H+ + Glyceraldehyde3-phosphate  (cytosol)
   Genes: 2042032_._3_._peg_._503

Genes: 2042032_._3_._peg_._503, 2042032_._3_._peg_._1041, 2042032_._3_._peg_._945, 2042032_._3_._peg_._1857, 2042032_._3_._peg_._824, 2042032_._3_._peg_._1641, 2042032_._3_._peg_._428

Subsystem: Fructose and mannose metabolism